phenylethanol biosynthesis in an organism or community that the file does not name
Subsystem of filtered-Reactions.tbl (DriesClose/Validation-PaRMMoSaHN), a genome-scale metabolic model of an organism or community that the file does not name. It holds 17 reactions and 9 genes.

1. Ethanol:NAD+ oxidoreductase, EC 1.1.1.1
   NAD + Ethanol <-> H+ + NADH + Acetaldehyde  (cytosol)
   Genes: EGBHEG_02120 or EGBHEG_22150 or EGBHEG_23635

2. Glycerol:NAD+ oxidoreductase, EC 1.1.1.1
   NAD + Glycerol <-> H+ + NADH + D-Glyceraldehyde  (cytosol)
   Genes: EGBHEG_00935 or EGBHEG_01455 or EGBHEG_02120 or EGBHEG_03285 or EGBHEG_11475 or EGBHEG_22150 or EGBHEG_23635

3. Retinol:NAD+ oxidoreductase, EC 1.1.1.1
   NAD + Retinol <-> H+ + NADH + Retinal  (cytosol)
   Genes: EGBHEG_02120 or EGBHEG_22150 or EGBHEG_23635

4. Propane-1,3-diol:NAD+ 1-oxidoreductase, EC 1.1.1.1
   H+ + NADH + Propanal <-> NAD + Optal  (cytosol)
   Genes: EGBHEG_02120 or EGBHEG_09470 or EGBHEG_12345 or EGBHEG_22150 or EGBHEG_23635

5. Phenylethylalcohol:NAD+ oxidoreductase, EC 1.1.1.1
   NAD + 2-phenylethanol <-> H+ + NADH + alpha-Tolualdehyde  (cytosol)
   Genes: EGBHEG_02120 or EGBHEG_22150 or EGBHEG_23635

6. 4-Hydroxyphenylethanol:NAD+ oxidoreductase, EC 1.1.1.1
   NAD + Tyrosol <-> H+ + NADH + 4-Hydroxyphenylacetaldehyde  (cytosol)
   Genes: EGBHEG_02120 or EGBHEG_22150 or EGBHEG_23635

7. rxn03282, EC 1.1.1.1
   NAD + 5beta-Cholestane-3alpha,7alpha,26-triol <-> H+ + NADH + 3alpha,7alpha-Dihydroxy-5beta-cholestan-26-al  (cytosol)
   Genes: EGBHEG_02120 or EGBHEG_22150 or EGBHEG_23635

8. 3,4-Dihydroxyphenylethyleneglycol:NAD+ oxidoreductase, EC 1.1.1.1
   NAD + 3,4-Dihydroxyphenylethyleneglycol <-> H+ + NADH + 3,4-Dihydroxymandelaldehyde  (cytosol)
   Genes: EGBHEG_02120 or EGBHEG_22150 or EGBHEG_23635

9. 3-Methylbutanol:NAD(P) oxidoreductase, EC 1.1.1.1
   NAD + Isoamyl alcohol <-> H+ + NADH + 3-Methylbutanal  (cytosol)
   Genes: EGBHEG_02120 or EGBHEG_22150 or EGBHEG_23635

10. 1-hydroxymethylnaphthalene:NAD+ oxidoreductase, EC 1.1.1.1
   NAD + 1-Naphthalenemethanol <-> H+ + NADH + 1-Naphthaldehyde  (cytosol)
   Genes: EGBHEG_02120 or EGBHEG_22150 or EGBHEG_23635

11. (2-naphthyl)methanol:NAD+ oxidoreductase, EC 1.1.1.1
   NAD + (2-Naphthyl)methanol <-> H+ + NADH + 2-Naphthaldehyde  (cytosol)
   Genes: EGBHEG_02120 or EGBHEG_22150 or EGBHEG_23635

12. Trichloroethanol:NAD+ oxidoreductase, EC 1.1.1.1
   H+ + NADH + Chloral hydrate -> H2O + NAD + Trichloroethanol  (cytosol)
   Genes: EGBHEG_02120 or EGBHEG_22150 or EGBHEG_23635

13. alcophosphamide:NAD+ oxidoreductase, EC 1.1.1.1
   H+ + NADH + Aldophosphamide <-> NAD + Alcophosphamide  (cytosol)
   Genes: EGBHEG_02120 or EGBHEG_22150 or EGBHEG_23635

14. 2-phenyl-1,3-propanediol monocarbamate:NAD+ oxidoreductase, EC 1.1.1.1
   NAD + 2-Phenyl-1,3-propanediol monocarbamate <-> H+ + NADH + 3-Carbamoyl-2-phenylpropionaldehyde  (cytosol)
   Genes: EGBHEG_02120 or EGBHEG_22150 or EGBHEG_23635

15. 4-hydroxy-5-phenyltetrahydro-1,3-oxazin-2-one:NAD+ oxidoreductase, EC 1.1.1.1
   NAD + 4-Hydroxy-5-phenyltetrahydro-1,3-oxazin-2-one <-> H+ + NADH + 5-Phenyl-1,3-oxazinane-2,4-dione  (cytosol)
   Genes: EGBHEG_02120 or EGBHEG_22150 or EGBHEG_23635

16. trans-3-Chloro-2-propene-1-ol:NAD+ oxidoreductase, EC 1.1.1.1
   NAD + trans-3-Chloro-2-propene-1-ol <-> H+ + NADH + 3-Chloroallyl aldehyde  (cytosol)
   Genes: EGBHEG_02120 or EGBHEG_22150 or EGBHEG_23635

17. cis-3-Chloro-2-propene-1-ol:NAD+ oxidoreductase, EC 1.1.1.1
   NAD + cis-3-Chloro-2-propene-1-ol <-> H+ + NADH + cis-3-Chloroallyl aldehyde  (cytosol)
   Genes: EGBHEG_02120 or EGBHEG_22150 or EGBHEG_23635